Lipoic acid metabolism - Bartonella sp. Raccoon60
KEGG pathway barr00785
Organism: Bartonella sp. Raccoon60 (Prokaryotes > Bacteria > Alphaproteobacteria > Bartonella)
The steps and any description are KEGG's general ones. This genome's genes are matched to them by orthology.
Class: Metabolism > Metabolism of cofactors and vitamins

Pyruvate oxidation, pyruvate => acetyl-CoA (module M00307, complete in this genome):
(1) Pyruvate + Thiamin diphosphate => 2-(alpha-Hydroxyethyl)thiamine diphosphate. Pyruvate + Thiamin diphosphate <=> 2-(alpha-Hydroxyethyl)thiamine diphosphate + CO2 (R00014, EC 1.2.4.1). Catalysed by pyruvate dehydrogenase E1 component subunit alpha: Bra60_007660; pyruvate dehydrogenase E1 component subunit beta: Bra60_007650.
(2) 2-(alpha-Hydroxyethyl)thiamine diphosphate + Enzyme N6-(lipoyl)lysine <=> [Dihydrolipoyllysine-residue acetyltransferase] S-acetyldihydrolipoyllysine + Thiamin diphosphate (R03270, EC 1.2.4.1). Catalysed by pyruvate dehydrogenase E1 component subunit alpha: Bra60_007660; pyruvate dehydrogenase E1 component subunit beta: Bra60_007650.
(3) [Dihydrolipoyllysine-residue acetyltransferase] S-acetyldihydrolipoyllysine => Acetyl-CoA + Enzyme N6-(dihydrolipoyl)lysine. Acetyl-CoA + Enzyme N6-(dihydrolipoyl)lysine <=> CoA + [Dihydrolipoyllysine-residue acetyltransferase] S-acetyldihydrolipoyllysine (R02569, EC 2.3.1.12). Catalysed by pyruvate dehydrogenase E2 component (dihydrolipoyllysine-residue acetyltransferase): Bra60_007640.
Alternative to steps 1-3: Pyruvate => Acetyl-CoA. Pyruvate + CoA + NAD+ <=> Acetyl-CoA + CO2 + NADH + H+ (R00209, EC 1.2.1.104). Catalysed by pyruvate dehydrogenase E1 component subunit alpha: Bra60_007660; pyruvate dehydrogenase E1 component subunit beta: Bra60_007650; dihydrolipoyl dehydrogenase: Bra60_007630, Bra60_013300; pyruvate dehydrogenase E2 component (dihydrolipoyllysine-residue acetyltransferase): Bra60_007640.
(4) Enzyme N6-(dihydrolipoyl)lysine <=> Enzyme N6-(lipoyl)lysine. Enzyme N6-(dihydrolipoyl)lysine + NAD+ <=> Enzyme N6-(lipoyl)lysine + NADH + H+ (R07618, EC 1.8.1.4). Catalysed by dihydrolipoyl dehydrogenase: Bra60_007630, Bra60_013300.

Lipoic acid biosynthesis, plants and bacteria, octanoyl-ACP => dihydrolipoyl-E2/H (module M00881, complete in this genome):
(1) Octanoyl-[acp] => [Lipoyl-carrier protein E2]-N6-octanoyl-L-lysine. Octanoyl-[acp] + Lipoyl-carrier protein E2 <=> [Lipoyl-carrier protein E2]-N6-octanoyl-L-lysine + Acyl-carrier protein (R12427, EC 2.3.1.181). Catalysed by lipoyl(octanoyl) transferase: Bra60_006430.
(2) [Lipoyl-carrier protein E2]-N6-octanoyl-L-lysine => Enzyme N6-(dihydrolipoyl)lysine. [Lipoyl-carrier protein E2]-N6-octanoyl-L-lysine + [Fe-S] cluster scaffold protein carrying a [4Fe-4S]2+ cluster + 2 S-Adenosyl-L-methionine + 2 Reduced [2Fe-2S] ferredoxin + 8 H+ <=> Enzyme N6-(dihydrolipoyl)lysine + [Fe-S] cluster scaffold protein + 2 Hydrogen sulfide + 4 Fe2+ + 2 L-Methionine + 2 5'-Deoxyadenosine + 2 Oxidized [2Fe-2S] ferredoxin (R12423, EC 2.8.1.8). Catalysed by lipoyl synthase: Bra60_007620.
(3) From the substrate of step 1: Octanoyl-[acp] => [Glycine cleavage system H]-N6-octanoyl-L-lysine. Octanoyl-[acp] + Glycine cleavage system H <=> [Glycine cleavage system H]-N6-octanoyl-L-lysine + Acyl-carrier protein (R12428, EC 2.3.1.181). Catalysed by lipoyl(octanoyl) transferase: Bra60_006430.
(4) [Glycine cleavage system H]-N6-octanoyl-L-lysine => Dihydrolipoylprotein. [Glycine cleavage system H]-N6-octanoyl-L-lysine + [Fe-S] cluster scaffold protein carrying a [4Fe-4S]2+ cluster + 2 S-Adenosyl-L-methionine + 2 Reduced [2Fe-2S] ferredoxin + 8 H+ <=> Dihydrolipoylprotein + [Fe-S] cluster scaffold protein + 2 Hydrogen sulfide + 4 Fe2+ + 2 L-Methionine + 2 5'-Deoxyadenosine + 2 Oxidized [2Fe-2S] ferredoxin (R12424, EC 2.8.1.8). Catalysed by lipoyl synthase: Bra60_007620.

Glycine cleavage system (module M00621, complete in this genome):
(1) Glycine + Lipoylprotein <=> [Protein]-S8-aminomethyldihydrolipoyllysine + CO2 (R03425, EC 1.4.4.2). Catalysed by glycine cleavage system P protein (glycine dehydrogenase): Bra60_008460.
(2) [Protein]-S8-aminomethyldihydrolipoyllysine + Tetrahydrofolate <=> Dihydrolipoylprotein + 5,10-Methylenetetrahydrofolate + Ammonia (R04125, EC 2.1.2.10). Catalysed by glycine cleavage system T protein (aminomethyltransferase): Bra60_008480.
(3) Dihydrolipoylprotein <=> Lipoylprotein. Dihydrolipoylprotein + NAD+ <=> Lipoylprotein + NADH + H+ (R03815, EC 1.8.1.4). Catalysed by dihydrolipoyl dehydrogenase: Bra60_007630, Bra60_013300.
(4) From the substrate of step 2: Glycine + Tetrahydrofolate => Ammonia + 5,10-Methylenetetrahydrofolate. Glycine + Tetrahydrofolate + NAD+ <=> 5,10-Methylenetetrahydrofolate + Ammonia + CO2 + NADH + H+ (R01221, EC 1.4.1.27). Catalysed by glycine cleavage system P protein (glycine dehydrogenase): Bra60_008460; dihydrolipoyl dehydrogenase: Bra60_007630, Bra60_013300; glycine cleavage system T protein (aminomethyltransferase): Bra60_008480; glycine cleavage system H protein: Bra60_008470.

Further reactions:
2-Oxoglutarate + Thiamin diphosphate => 3-Carboxy-1-hydroxypropyl-ThPP. 2-Oxoglutarate + Thiamin diphosphate <=> 3-Carboxy-1-hydroxypropyl-ThPP + CO2 (R00621, EC 1.2.4.2). Catalysed by 2-oxoglutarate dehydrogenase E1 component: Bra60_013320.
3-Carboxy-1-hydroxypropyl-ThPP + Enzyme N6-(lipoyl)lysine <=> [Dihydrolipoyllysine-residue succinyltransferase] S-succinyldihydrolipoyllysine + Thiamin diphosphate (R03316, EC 1.2.4.2). Catalysed by 2-oxoglutarate dehydrogenase E1 component: Bra60_013320.
[Dihydrolipoyllysine-residue succinyltransferase] S-glutaryldihydrolipoyllysine => Enzyme N6-(dihydrolipoyl)lysine + Glutaryl-CoA. Glutaryl-CoA + Enzyme N6-(dihydrolipoyl)lysine <=> CoA + [Dihydrolipoyllysine-residue succinyltransferase] S-glutaryldihydrolipoyllysine (R02571, EC 2.3.1.61). Catalysed by 2-oxoglutarate dehydrogenase E2 component (dihydrolipoamide succinyltransferase): Bra60_013310.
[Dihydrolipoyllysine-residue succinyltransferase] S-succinyldihydrolipoyllysine => Succinyl-CoA + Enzyme N6-(dihydrolipoyl)lysine. Succinyl-CoA + Enzyme N6-(dihydrolipoyl)lysine <=> CoA + [Dihydrolipoyllysine-residue succinyltransferase] S-succinyldihydrolipoyllysine (R02570, EC 2.3.1.61). Catalysed by 2-oxoglutarate dehydrogenase E2 component (dihydrolipoamide succinyltransferase): Bra60_013310.

Modules complete in this genome:
Glycine cleavage system (M00621)
Pyruvate oxidation, pyruvate => acetyl-CoA (M00307)
Lipoic acid biosynthesis, plants and bacteria, octanoyl-ACP => dihydrolipoyl-E2/H (M00881)
